Path2Models BMID000000142019: Aminoacyl-tRNA biosynthesis
Organism: Deferribacter desulfuricans (strain DSM 14783 / JCM 11476 / NBRC 101012 / SSM1)
27 reactions and 49 genes.
The model assigns no subsystems; reactions are grouped by the KEGG pathway of their KEGG reaction, so a group may be only a fragment of its pathway. Arrows are two-way because the pipeline did not curate directions.

1. selenophosphate:L-seryl-tRNASec selenium transferase (MNXR55909_i), EC 2.9.1.1
   H(+) + phosphate + L-selenocysteinyl-tRNA(Sec) <=> selenophosphate + L-seryl-tRNA(Sec)  (intracellular)
   Genes: DEFDS_0273 or MetaCyc_GJ90_277_MONOMER
   KEGG R08219

2. L-serine:tRNASec ligase (AMP-forming) (MNXR60695_i), EC 6.1.1.11
   H(+) + ATP + L-serine + tRNA(Sec) <=> diphosphate(3-) + AMP + L-seryl-tRNA(Sec)  (intracellular)
   Genes: DEFDS_1957 or MetaCyc_GJ90_1952_MONOMER
   KEGG R08218

3. L-Isoleucine:tRNA(Ile) ligase (AMP-forming) (MNXR48610_i), EC 6.1.1.5
   H(+) + diphosphate(3-) + AMP + L-isoleucyl-tRNA(Ile) <=> L-isoleucine zwitterion + ATP + tRNA(Ile)  (intracellular)
   Genes: DEFDS_1185 or MetaCyc_GJ90_1177_MONOMER
   KEGG R03656

4. L-Histidine:tRNA(His) ligase (AMP-forming) (MNXR48609_i), EC 6.1.1.21
   H(+) + diphosphate(3-) + AMP + L-histidyl-tRNA(His) <=> L-histidine zwitterion + ATP + tRNA(His)  (intracellular)
   Genes: DEFDS_1553 or MetaCyc_GJ90_1543_MONOMER
   KEGG R03655

5. L-Phenylalanine:tRNA(Ala) ligase (AMP-forming) (MNXR48614_i), EC 6.1.1.20
   H(+) + diphosphate(3-) + AMP + L-phenylalanyl-tRNA(Phe) <=> ATP + tRNA(Phe) + L-phenylalanine  (intracellular)
   Genes: DEFDS_1621 or DEFDS_1622 or MetaCyc_GJ90_1610_MONOMER or MetaCyc_GJ90_1611_MONOMER
   KEGG R03660

6. L-Arginine:tRNA(Arg) ligase (AMP-forming) (MNXR48603_i), EC 6.1.1.19
   2 H(+) + diphosphate(3-) + AMP + Arg-tRNA(Arg) <=> ATP + L-argininium(1+) + tRNA(Arg)  (intracellular)
   Genes: DEFDS_1359 or MetaCyc_GJ90_1348_MONOMER
   KEGG R03646

7. L-Cysteine:tRNA(Cys) ligase (AMP-forming) (MNXR55176_i), EC 6.1.1.16
   H(+) + ATP + L-cysteine zwitterion + tRNA(Cys) <=> diphosphate(3-) + AMP + L-cysteinyl-tRNA(Cys)  (intracellular)
   Genes: DEFDS_0838 or MetaCyc_GJ90_831_MONOMER
   KEGG R03650

8. glycine:tRNA(Gly) ligase (AMP-forming) (MNXR48608_i), EC 6.1.1.14
   H(+) + diphosphate(3-) + AMP + glycyl-tRNA(Gly) <=> glycine + ATP + tRNA(Gly)  (intracellular)
   Genes: DEFDS_0236 or DEFDS_0639 or MetaCyc_GJ90_242_MONOMER or MetaCyc_GJ90_629_MONOMER
   KEGG R03654

9. L-Aspartate:tRNA(Asp) ligase (AMP-forming) (MNXR55086_i), EC 6.1.1.12, 6.1.1.23
   ATP + L-aspartate(1-) + tRNA(Asp) <=> diphosphate(3-) + AMP + L-aspartyl-tRNA(Asn)  (intracellular)
   Genes: DEFDS_1552 or MetaCyc_GJ90_1542_MONOMER
   KEGG R05577

10. Asp-tRNA(Asn):L-glutamine amido-ligase (ADP-forming) (MNXR36000_i), EC 6.3.5.6
   H2O + ATP + L-glutamine zwitterion + L-aspartyl-tRNA(Asn) <=> 2 H(+) + ADP + L-glutamate + Asn-tRNA(Asn) + phosphate  (intracellular)
   Genes: DEFDS_1934 or DEFDS_1950 or DEFDS_1951 or MetaCyc_GJ90_1929_MONOMER or MetaCyc_GJ90_1945_MONOMER or MetaCyc_GJ90_1946_MONOMER
   KEGG R04212

11. L-Asparagine:tRNA(Asn) ligase (AMP-forming) (MNXR48605_i), EC 6.1.1.22
   H(+) + diphosphate(3-) + AMP + Asn-tRNA(Asn) <=> L-asparagine zwitterion + ATP + tRNA(Asn)  (intracellular)
   KEGG R03648

12. L-Aspartate:tRNAAsp ligase (AMP-forming) (MNXR48604_i), EC 6.1.1.-, 6.1.1.23
   ATP + L-aspartate(1-) + tRNA(Asn) <=> diphosphate(3-) + AMP + L-aspartyl-tRNA(Asn)  (intracellular)
   KEGG R03647

13. L-Serine:tRNA(Ser) ligase (AMP-forming) (MNXR48615_i), EC 6.1.1.11
   H(+) + diphosphate(3-) + AMP + L-seryl-tRNA(Ser) <=> ATP + L-serine + tRNA(Ser)  (intracellular)
   Genes: DEFDS_1957 or MetaCyc_GJ90_1952_MONOMER
   KEGG R03662

14. L-Methionine:tRNAMet ligase (AMP-forming) (MNXR48613_i), EC 6.1.1.10
   H(+) + diphosphate(3-) + AMP + Met-tRNA(Met) <=> ATP + L-methionine zwitterion + tRNA(Met)  (intracellular)
   Genes: DEFDS_0066 or MetaCyc_GJ90_66_MONOMER
   KEGG R03659

15. L-Valine:tRNAVal ligase (AMP-forming) (MNXR50045_i), EC 6.1.1.9
   H(+) + diphosphate(3-) + AMP + L-valyl-tRNA(Val) <=> L-valine zwitterion + ATP + tRNA(Val)  (intracellular)
   Genes: DEFDS_0507 or MetaCyc_GJ90_505_MONOMER
   KEGG R03665

16. L-Alanine:tRNA(Ala) ligase (AMP-forming) (MNXR39686_i), EC 6.1.1.7
   H(+) + diphosphate(3-) + AMP + Ala-tRNA(Ala) <=> ATP + L-alanine zwitterion + tRNA(Ala)  (intracellular)
   Genes: DEFDS_1463 or MetaCyc_GJ90_1452_MONOMER
   KEGG R03038

17. L-Lysine:tRNALys ligase (AMP-forming) (MNXR55679_i), EC 6.1.1.6
   H(+) + ATP + L-lysinium(1+) + MNXM95609 <=> diphosphate(3-) + AMP + L-lysyl-tRNA(Lys)  (intracellular)
   Genes: DEFDS_1155 or MetaCyc_GJ90_1145_MONOMER
   KEGG R03658

18. L-Leucine:tRNA(Leu) ligase (AMP-forming) (MNXR48611_i), EC 6.1.1.4
   H(+) + diphosphate(3-) + AMP + Leu-tRNA(Leu) <=> L-leucine zwitterion + ATP + tRNA(Leu)  (intracellular)
   Genes: DEFDS_0790 or MetaCyc_GJ90_784_MONOMER
   KEGG R03657

19. L-Threonine:tRNA(Thr) ligase (AMP-forming) (MNXR48616_i), EC 6.1.1.3
   H(+) + diphosphate(3-) + AMP + L-threonyl-tRNA(Thr) <=> L-threonine zwitterion + ATP + tRNA(Thr)  (intracellular)
   Genes: DEFDS_1504 or MetaCyc_GJ90_1494_MONOMER
   KEGG R03663

20. L-Tryptophan -tRNA(Trp) ligase (AMP-forming) (MNXR48617_i), EC 6.1.1.2
   H(+) + diphosphate(3-) + AMP + L-tryptophyl-tRNA(Trp) <=> ATP + tRNA(Trp) + L-tryptophan zwitterion  (intracellular)
   Genes: DEFDS_1003 or MetaCyc_GJ90_993_MONOMER
   KEGG R03664

21. L-Tyrosine:tRNA(Tyr) ligase (AMP-forming) (MNXR39679_i), EC 6.1.1.1
   H(+) + diphosphate(3-) + AMP + L-tyrosyl-tRNA(Tyr) <=> ATP + L-tyrosine zwitterion + tRNA(Tyr)  (intracellular)
   Genes: DEFDS_0113 or MetaCyc_GJ90_115_MONOMER
   KEGG R02918

22. L-proline:tRNA(Pro) ligase (AMP-forming) (MNXR39691_i), EC 6.1.1.15
   H(+) + diphosphate(3-) + AMP + L-prolyl-tRNA(Pro) <=> L-proline + ATP + tRNA(Pro)  (intracellular)
   Genes: DEFDS_2069 or MetaCyc_GJ90_2064_MONOMER
   KEGG R03661

23. L-Glutamate:tRNA(Gln) ligase (AMP-forming) (MNXR59509_i), EC 6.1.1.24
   H(+) + ATP + tRNA(Gln) + L-glutamate <=> diphosphate(3-) + AMP + L-glutamyl-tRNA(Glu)  (intracellular)
   Genes: DEFDS_1071
   KEGG R03651

24. Glu-tRNA(Gln):L-glutamine amido-ligase(ADP-forming) (MNXR59559_i), EC 6.3.5.7
   H2O + ATP + L-glutamine zwitterion + L-glutamyl-tRNA(Glu) <=> 2 H(+) + ADP + L-glutamate + Gln-tRNA(Gln) + phosphate  (intracellular)
   Genes: DEFDS_1934 or DEFDS_1950 or DEFDS_1951
   KEGG R03905

25. L-Glutamine:tRNA(Gln) ligase (AMP-forming) (MNXR35885_i), EC 6.1.1.18
   H(+) + diphosphate(3-) + AMP + Gln-tRNA(Gln) <=> ATP + L-glutamine zwitterion + tRNA(Gln)  (intracellular)
   KEGG R03652

26. L-glutamate:tRNA(Glu) ligase (AMP-forming) (MNXR48752_i), EC 6.1.1.17, 6.1.1.24
   ATP + L-glutamate + tRNA(Glu) <=> diphosphate(3-) + AMP + L-glutamyl-tRNA(Glu)  (intracellular)
   Genes: DEFDS_1071 or MetaCyc_GJ90_1061_MONOMER
   KEGG R05578

27. 10-Formyltetrahydrofolate:L-methionyl-tRNA N-formyltransferase (MNXR55425_i), EC 2.1.2.9
   (6S)-5,6,7,8-tetrahydrofolate + N-formylmethionyl-tRNA(fMet) <=> 10-formyltetrahydrofolate(2-) + Met-tRNA(Met)  (intracellular)
   Genes: DEFDS_1994
   KEGG R03940

Genes: DEFDS_0273, MetaCyc_GJ90_277_MONOMER, DEFDS_1994, DEFDS_1185, MetaCyc_GJ90_1177_MONOMER, DEFDS_1553, MetaCyc_GJ90_1543_MONOMER, DEFDS_1621, DEFDS_1622, MetaCyc_GJ90_1610_MONOMER, MetaCyc_GJ90_1611_MONOMER, DEFDS_1359, MetaCyc_GJ90_1348_MONOMER, DEFDS_0838, MetaCyc_GJ90_831_MONOMER, DEFDS_0236, DEFDS_0639, MetaCyc_GJ90_242_MONOMER, MetaCyc_GJ90_629_MONOMER, DEFDS_1552, MetaCyc_GJ90_1542_MONOMER, DEFDS_1957, MetaCyc_GJ90_1952_MONOMER, DEFDS_0066, MetaCyc_GJ90_66_MONOMER, DEFDS_0507, MetaCyc_GJ90_505_MONOMER, DEFDS_1463, MetaCyc_GJ90_1452_MONOMER, DEFDS_1155, MetaCyc_GJ90_1145_MONOMER, DEFDS_0790, MetaCyc_GJ90_784_MONOMER, DEFDS_1504, MetaCyc_GJ90_1494_MONOMER, DEFDS_1003, MetaCyc_GJ90_993_MONOMER, DEFDS_0113, MetaCyc_GJ90_115_MONOMER, DEFDS_2069, MetaCyc_GJ90_2064_MONOMER, DEFDS_1934, DEFDS_1950, DEFDS_1951, DEFDS_1071, MetaCyc_GJ90_1929_MONOMER, MetaCyc_GJ90_1945_MONOMER, MetaCyc_GJ90_1946_MONOMER, MetaCyc_GJ90_1061_MONOMER